heptadecane biosynthesis in an organism or community that the file does not name
Subsystem of akk_GCF_000020225.1 (Zhangjyfree/fast-mic-manuscript), a genome-scale metabolic model of an organism or community that the file does not name. It holds 4 reactions and 1 gene.

- ATP + ACP + Myristic acid → PPi + H+ + AMP + Myristoyl-ACP in the cytosol. myristate-[acyl-carrier-protein] ligase (EC 6.2.1.20), encoded by NC_010655_1_1729.
- ATP + ACP + ddca → PPi + H+ + AMP + Dodecanoyl-ACP in the cytosol. laurate-[acyl-carrier-protein] ligase (EC 6.2.1.20), encoded by NC_010655_1_1729.
- ATP + ACP + Decanoate → PPi + H+ + AMP + Decanoyl-ACP in the cytosol. acyl-[acyl-carrier-protein] synthetase  (n-C10:0) (EC 6.2.1.20), encoded by NC_010655_1_1729.
- ATP + ACP + octanoate → PPi + H+ + AMP + Octanoyl-ACP in the cytosol. acyl-[acyl-carrier-protein] synthetase  (n-C8:0) (EC 6.2.1.20), encoded by NC_010655_1_1729.